# Glutathione metabolism - Marinobacter sp. BSs20148
KEGG pathway mbs00480
Organism: Marinobacter sp. BSs20148 (Prokaryotes > Bacteria > other Gammaproteobacteria > Marinobacter)
The steps and any description are KEGG's general ones. This genome's genes are matched to them by orthology.
Class: Metabolism > Metabolism of other amino acids

## Glutathione biosynthesis, glutamate => glutathione (module M00118, complete in this genome)
1) L-Glutamate => gamma-L-Glutamyl-L-cysteine. ATP + L-Glutamate + L-Cysteine <=> ADP + Orthophosphate + gamma-L-Glutamyl-L-cysteine (R00894, EC 6.3.2.2). Catalysed by glutamate---cysteine ligase: gshA (MRBBS_0478).
2) gamma-L-Glutamyl-L-cysteine => Glutathione. ATP + gamma-L-Glutamyl-L-cysteine + Glycine <=> ADP + Orthophosphate + Glutathione (R00497, EC 6.3.2.3). Catalysed by glutathione synthase: gshB (MRBBS_3678).

## Further reactions
- 5-Oxoproline => L-Glutamate. ATP + 5-Oxoproline + 2 H2O <=> ADP + Orthophosphate + L-Glutamate (R00251, EC 3.5.2.9). Catalysed by 5-oxoprolinase (ATP-hydrolysing) subunit A: MRBBS_1494.
- NADPH + Glutathione disulfide => NADP+ + Glutathione. 2 Glutathione + NADP+ <=> Glutathione disulfide + NADPH + H+ (R00115, EC 1.8.1.7). Catalysed by glutathione reductase (NADPH): gor (MRBBS_1847).
- Glutathione => Glutathione disulfide. Hydrogen peroxide + 2 Glutathione <=> Glutathione disulfide + 2 H2O (R00274, EC 1.11.1.9). Catalysed by glutathione peroxidase: gpo (MRBBS_2381), gpwA (MRBBS_0294).
- Glutathione => Cys-Gly + L-Glutamate. Glutathione + H2O <=> Cys-Gly + L-Glutamate (R00494, EC 3.4.19.13). Catalysed by gamma-glutamyltranspeptidase / glutathione hydrolase: ggt (MRBBS_1517).
- Cys-Gly => Glycine + L-Cysteine. Cys-Gly + H2O <=> L-Cysteine + Glycine (R00899, EC 3.4.11.1, 3.4.11.2). Catalysed by leucyl aminopeptidase: pepA (MRBBS_1479); aminopeptidase N: pepN (MRBBS_2535).
- Glutathione + L-Amino acid => (5-L-Glutamyl)-L-amino acid + Cys-Gly. Glutathione + L-Amino acid <=> Cys-Gly + (5-L-Glutamyl)-L-amino acid (R01262, EC 2.3.2.2). Catalysed by gamma-glutamyltranspeptidase / glutathione hydrolase: ggt.
- RX + Glutathione => R-S-Glutathione. RX + Glutathione <=> Halide + R-S-Glutathione (R03522, EC 2.5.1.18). Catalysed by glutathione S-transferase: MRBBS_3082, gstB (MRBBS_3393), MRBBS_0899, yfcF (MRBBS_2029), MRBBS_1620.
- R-S-Glutathione => R-S-Cysteinylglycine + L-Glutamate. R-S-Glutathione + H2O <=> R-S-Cysteinylglycine + L-Glutamate (R03916, EC 2.3.2.2). Catalysed by gamma-glutamyltranspeptidase / glutathione hydrolase: ggt.
- R-S-Cysteinylglycine => S-Substituted L-cysteine + Glycine. R-S-Cysteinylglycine + H2O <=> S-Substituted L-cysteine + Glycine (R04951, EC 3.4.11.1, 3.4.11.2). Catalysed by leucyl aminopeptidase: pepA; aminopeptidase N: pepN.
- Glutathione <=> Cys-Gly + 5-Oxoproline (R11861, EC 4.3.2.7). Catalysed by glutathione-specific gamma-glutamylcyclotransferase: chac2 (MRBBS_0029).
- NADP+ => NADPH. Isocitrate + NADP+ <=> 2-Oxoglutarate + CO2 + NADPH + H+ (R00267, EC 1.1.1.42). Catalysed by isocitrate dehydrogenase: icd2 (MRBBS_0106), idp1 (MRBBS_1984).
- NADP+ => NADPH. beta-D-Glucose 6-phosphate + NADP+ <=> D-Glucono-1,5-lactone 6-phosphate + NADPH + H+ (R02736, EC 1.1.1.363, 1.1.1.49). Catalysed by glucose-6-phosphate 1-dehydrogenase: zwf (MRBBS_2426).
- L-Ornithine => Putrescine. L-Ornithine <=> Putrescine + CO2 (R00670, EC 4.1.1.17). Catalysed by ornithine decarboxylase: ldc (MRBBS_0092).
- Putrescine => Spermidine. S-Adenosylmethioninamine + Putrescine <=> 5'-Methylthioadenosine + Spermidine (R01920, EC 2.5.1.16). Catalysed by spermidine synthase: speE (MRBBS_0138).
- Cadaverine => Aminopropylcadaverine. S-Adenosylmethioninamine + Cadaverine <=> 5'-Methylthioadenosine + Aminopropylcadaverine (R08359, EC 2.5.1.16). Catalysed by spermidine synthase: speE.

## Modules complete in this genome
- Glutathione biosynthesis, glutamate => glutathione (M00118)
